One subsystem of P3_C3 (Mvgnu/glyclact), a genome-scale metabolic model of an organism or community that the file does not name: 57 reactions and 1 gene.
The model file names no subsystems; reactions are grouped by the subsystem or pathway that their identifiers have in BiGG, VMH, KEGG or MetaCyc, so a group may be only a fragment of its pathway.

1. LalaDgluMdap (tripeptide) transport via diffusion (extracellular to periplasm)
   L-alanine-D-glutamate-meso-2,6-diaminoheptanedioate [extracellular space] ⇌ L-alanine-D-glutamate-meso-2,6-diaminoheptanedioate [periplasm]

2. LalaDgluMdapDala (pentapeptide) transport via diffusion (extracellular to periplasm)
   L-alanine-D-glutamate-meso-2,6-diaminoheptanedioate-D-alanine [extracellular space] ⇌ L-alanine-D-glutamate-meso-2,6-diaminoheptanedioate-D-alanine [periplasm]

3. 4-aminobutyrate transport via diffusion (extracellular to periplasm)
   4-Aminobutanoate [extracellular space] ⇌ 4-Aminobutanoate [periplasm]

4. AEP transport via diffusion extracellular to periplasm
   2-Aminoethylphosphonate [extracellular space] ⇌ 2-Aminoethylphosphonate [periplasm]

5. D-alanyl-D-alanine (DalaDala) transport via diffusion (extracellular to periplasm)
   D-Alanyl-D-alanine [extracellular space] ⇌ D-Alanyl-D-alanine [periplasm]

6. Allose transport via diffusion (extracellular to periplasm)
   D-Allose [extracellular space] ⇌ D-Allose [periplasm]

7. GlcNAc-anhMurNAc transport via diffusion (extracellular to periplasm)
   N-Acetyl-D-glucosamine(anhydrous)N-Acetylmuramic acid [extracellular space] ⇌ N-Acetyl-D-glucosamine(anhydrous)N-Acetylmuramic acid [periplasm]

8. L-arabinose transport via diffusion (extracellular to periplasm)
   L-Arabinose [extracellular space] ⇌ L-Arabinose [periplasm]

9. L-aspartate transport via diffusion (extracellular to periplasm)
   L-Aspartate [extracellular space] ⇌ L-Aspartate [periplasm]

10. Beta-alanine transport via diffusion (extracellular to periplasm)
   Beta-Alanine [extracellular space] ⇌ Beta-Alanine [periplasm]

11. Cadmium (Cd+2) transport via diffusion (extracellular to periplasm)
   Cadmium [extracellular space] ⇌ Cadmium [periplasm]

12. Chloride (Cl-1) transport via diffusion (extracellular to periplasm)
   Chloride [extracellular space] ⇌ Chloride [periplasm]

13. CO2 transport via diffusion (extracellular to periplasm)
   CO2 [extracellular space] ⇌ CO2 [periplasm]
   Genes: none (spontaneous)

14. Cobalt (Co+2) transport via diffusion (extracellular to periplasm)
   Co2+ [extracellular space] ⇌ Co2+ [periplasm]

15. L-carnitine transport via diffusion (extracellular to periplasm)
   L-Carnitine [extracellular space] ⇌ L-Carnitine [periplasm]

16. Copper (Cu+2) transport via diffusion (extracellular to periplasm)
   Copper [extracellular space] ⇌ Copper [periplasm]

17. 1,5-Diaminopentane transport via diffusion (extracellular to periplasm)
   1,5-Diaminopentane [extracellular space] ⇌ 1,5-Diaminopentane [periplasm]

18. Decanoate transport via diffusion (extracellular to periplasm)
   Decanoate (n-C10:0) [extracellular space] ⇌ Decanoate (n-C10:0) [periplasm]

19. D-serine transport via diffusion (extracellular to periplasm)
   D-Serine [extracellular space] ⇌ D-Serine [periplasm]

20. Formaldehyde transport via diffusion (extracellular to periplasm)
   Formaldehyde [extracellular space] ⇌ Formaldehyde [periplasm]

21. Iron (II) transport via diffusion (extracellular to periplasm)
   Fe2+ [extracellular space] ⇌ Fe2+ [periplasm]
   Genes: POJMIMBI_00124

22. D-fructose transport via diffusion (extracellular to periplasm)
   D-Fructose [extracellular space] ⇌ D-Fructose [periplasm]

23. Glycero-3-phosphocholine transport via diffusion (extracellular to periplasm)
   Sn-Glycero-3-phosphocholine [extracellular space] ⇌ Sn-Glycero-3-phosphocholine [periplasm]

24. Glycerophoglycerol transport via diffusion (extracellular to periplasm)
   Glycerophosphoglycerol [extracellular space] ⇌ Glycerophosphoglycerol [periplasm]

25. Glycero-3-phospho-1-inositol transport via diffusion (extracellular to periplasm)
   Sn-Glycero-3-phospho-1-inositol [extracellular space] ⇌ Sn-Glycero-3-phospho-1-inositol [periplasm]

26. Glycerophosphserine transport via diffusion (extracellular to periplasm)
   Glycerophosphoserine [extracellular space] ⇌ Glycerophosphoserine [periplasm]

27. D-galacturonate transport via diffusion (extracellular to periplasm)
   D-Galacturonate [extracellular space] ⇌ D-Galacturonate [periplasm]

28. D-glucuronat transport via diffusion (extracellular to periplasm)
   D-Glucuronate [extracellular space] ⇌ D-Glucuronate [periplasm]

29. L-glutamine transport via diffusion (extracellular to periplasm)
   L-Glutamine [extracellular space] ⇌ L-Glutamine [periplasm]

30. Glycine betaine transport via diffusion (extracellular to periplasm)
   Glycine betaine [extracellular space] ⇌ Glycine betaine [periplasm]

31. H2O transport via diffusion (extracellular to periplasm)
   H2O [extracellular space] ⇌ H2O [periplasm]
   Genes: none (spontaneous)

32. L-histidine transport via diffusion (extracellular to periplasm)
   L-Histidine [extracellular space] ⇌ L-Histidine [periplasm]

33. Hexanoate transport via diffusion (extracellular to periplasm)
   Hexanoate (n-C6:0) [extracellular space] ⇌ Hexanoate (n-C6:0) [periplasm]

34. Potassium transport via diffusion (extracellular to periplasm)
   Potassium [extracellular space] ⇌ Potassium [periplasm]

35. Lactose transport via diffusion (extracellular to periplasm)
   Lactose [extracellular space] ⇌ Lactose [periplasm]

36. D-methionine transport via diffusion (extracellular to periplasm)
   D-Methionine [extracellular space] ⇌ D-Methionine [periplasm]

37. L-methionine transport via diffusion (extracellular to periplasm)
   L-Methionine [extracellular space] ⇌ L-Methionine [periplasm]

38. Molybdate transport via diffusion (extracellular to periplasm)
   Molybdate [extracellular space] ⇌ Molybdate [periplasm]

39. Methanesulfonate transport via diffusion (extracellular to periplasm)
   Methanesulfonate [extracellular space] ⇌ Methanesulfonate [periplasm]

40. Ammonia transport via diffusion (extracellular to periplasm)
   Ammonium [extracellular space] ⇌ Ammonium [periplasm]
   Genes: none (spontaneous)

41. Nickel transport via diffusion (extracellular to periplasm)
   Nickel [extracellular space] ⇌ Nickel [periplasm]

42. NMN transport via diffusion (extracellular to periplasm)
   NMN [extracellular space] ⇌ NMN [periplasm]

43. Nitrate transport via diffusion (extracellular to periplasm)
   Nitrate [extracellular space] ⇌ Nitrate [periplasm]

44. Oxygen transport via diffusion (extracellular to periplasm)
   O2 [extracellular space] ⇌ O2 [periplasm]
   Genes: none (spontaneous)

45. Octanoate transport via diffusion (extracellular to periplasm)
   Octanoate (n-C8:0) [extracellular space] ⇌ Octanoate (n-C8:0) [periplasm]

46. Ornithine transport via diffusion (extracellular to periplasm)
   Ornithine [extracellular space] ⇌ Ornithine [periplasm]

47. L-phenylalanine transport via diffusion (extracellular to periplasm)
   L-Phenylalanine [extracellular space] ⇌ L-Phenylalanine [periplasm]

48. Propanal transport via diffusion (extracellular to periplasm)
   Propanal [extracellular space] ⇌ Propanal [periplasm]

49. L-proline transport via diffusion (extracellular to periplasm)
   L-Proline [extracellular space] ⇌ L-Proline [periplasm]

50. Ribose transport via diffusion (extracellular to periplasm)
   D-Ribose [extracellular space] ⇌ D-Ribose [periplasm]

51. Salmochelin SX via diffusion extracellular to periplasm
   Salmochelin-SX [extracellular space] ⇌ Salmochelin-SX [periplasm]

52. Selenate transport via diffusion (extracellular to periplasm)
   Selenate [extracellular space] ⇌ Selenate [periplasm]

53. Selenite transport via diffusion (extracellular to periplasm)
   Selenite [extracellular space] ⇌ Selenite [periplasm]

54. Sulfate transport via diffusion (extracellular to periplasm)
   Sulfate [extracellular space] ⇌ Sulfate [periplasm]

55. Taurine transport via diffusion (extracellular to periplasm)
   Taurine [extracellular space] ⇌ Taurine [periplasm]

56. L-tryptophan transport via diffusion (extracellular to periplasm)
   L-Tryptophan [extracellular space] ⇌ L-Tryptophan [periplasm]

57. L-tyrosine transport via diffusion (extracellular to periplasm)
   L-Tyrosine [extracellular space] ⇌ L-Tyrosine [periplasm]

Subsystem: Transport, Outer Membrane Porin